ppGpp biosynthesis in an organism or community that the file does not name
Subsystem of Rectum.out.p_ctg.gfa.seq.fa.len.circular.fa.122 (ParkinsonLab/ChickenGIT_modeling), a genome-scale metabolic model of an organism or community that the file does not name. It holds 3 reactions and 1 gene.

1. ATP:GTP 3'-diphosphotransferase (rxn00303_c0), EC 2.7.6.5
   ATP + GTP -> 2 H+ + AMP + Guanosine 5'-triphosphate,3'-diphosphate  (cytosol)
   Genes: Rectum_out_p_ctg_gfa_seq_fa_len_circular_1182265_1180151
   KEGG R00429; MetaNetX MNXR100457

2. GDP diphosphokinase (rxn08598_c0), EC 2.7.6.5
   ATP + GDP -> 2 H+ + AMP + Guanosine 3',5'-bis(diphosphate)  (cytosol)
   Genes: Rectum_out_p_ctg_gfa_seq_fa_len_circular_1182265_1180151
   MetaNetX MNXR100088

3. guanosine-3',5'-bis(diphosphate) 3'-diphosphohydrolase (rxn00242_c0), EC 3.1.7.2
   H2O + Guanosine 3',5'-bis(diphosphate) -> PPi + GDP  (cytosol)
   Genes: Rectum_out_p_ctg_gfa_seq_fa_len_circular_1182265_1180151
   KEGG R00336; MetaNetX MNXR103109